# Biosynthesis of amino acids - Defluviitoga tunisiensis
KEGG pathway dtn01230
Organism: Defluviitoga tunisiensis (Prokaryotes > Bacteria > Thermotogota > Defluviitoga)
Genes are placed on KEGG's reference pathway by orthology. The organism may not use every step.
Class: Pathway map

## Valine/isoleucine biosynthesis, pyruvate => valine / 2-oxobutanoate => isoleucine (module M00019, complete in this genome)
(1) Pyruvate => (S)-2-Acetolactate. (S)-2-Acetolactate + CO2 <=> 2 Pyruvate (R00226, EC 2.2.1.6). Catalysed by acetolactate synthase I/II/III large subunit: ilvB (DTL3_1468); acetolactate synthase I/III small subunit: DTL3_1469.
(2) (S)-2-Acetolactate <=> 3-Hydroxy-3-methyl-2-oxobutanoic acid (R05071, EC 1.1.1.86). Catalysed by ketol-acid reductoisomerase: ilvC (DTL3_1470).
(3) 3-Hydroxy-3-methyl-2-oxobutanoic acid => (R)-2,3-Dihydroxy-3-methylbutanoate. (R)-2,3-Dihydroxy-3-methylbutanoate + NADP+ <=> 3-Hydroxy-3-methyl-2-oxobutanoic acid + NADPH + H+ (R04440, EC 1.1.1.86). Catalysed by ketol-acid reductoisomerase: ilvC.
* Alternative to steps 2-3: (S)-2-Acetolactate => (R)-2,3-Dihydroxy-3-methylbutanoate. (R)-2,3-Dihydroxy-3-methylbutanoate + NADP+ <=> (S)-2-Acetolactate + NADPH + H+ (R04439, EC 1.1.1.86). Catalysed by ketol-acid reductoisomerase: ilvC.
(4) (R)-2,3-Dihydroxy-3-methylbutanoate => 3-Methyl-2-oxobutanoic acid. (R)-2,3-Dihydroxy-3-methylbutanoate <=> 3-Methyl-2-oxobutanoic acid + H2O (R04441, EC 4.2.1.9). Catalysed by dihydroxy-acid dehydratase: ilvD (DTL3_1467).
(5) 3-Methyl-2-oxobutanoic acid <=> L-Valine. L-Valine + 2-Oxoglutarate <=> 3-Methyl-2-oxobutanoic acid + L-Glutamate (R01214, EC 2.6.1.42). Catalysed by branched-chain amino acid aminotransferase: DTL3_1808.
(6) New starting compound: 2-Oxobutanoate => (S)-2-Aceto-2-hydroxybutanoate. Pyruvate + 2-Oxobutanoate <=> (S)-2-Aceto-2-hydroxybutanoate + CO2 (R08648, EC 2.2.1.6). Catalysed by acetolactate synthase I/II/III large subunit: ilvB; acetolactate synthase I/III small subunit: DTL3_1469.
(7) (S)-2-Aceto-2-hydroxybutanoate <=> (R)-3-Hydroxy-3-methyl-2-oxopentanoate (R05069, EC 1.1.1.86). Catalysed by ketol-acid reductoisomerase: ilvC.
(8) (R)-3-Hydroxy-3-methyl-2-oxopentanoate => (R)-2,3-Dihydroxy-3-methylpentanoate. (R)-2,3-Dihydroxy-3-methylpentanoate + NADP+ <=> (R)-3-Hydroxy-3-methyl-2-oxopentanoate + NADPH + H+ (R05068, EC 1.1.1.86). Catalysed by ketol-acid reductoisomerase: ilvC.
(9) (R)-2,3-Dihydroxy-3-methylpentanoate => (S)-3-Methyl-2-oxopentanoic acid. (R)-2,3-Dihydroxy-3-methylpentanoate <=> (S)-3-Methyl-2-oxopentanoic acid + H2O (R05070, EC 4.2.1.9). Catalysed by dihydroxy-acid dehydratase: ilvD.
(10) (S)-3-Methyl-2-oxopentanoic acid <=> L-Isoleucine. L-Isoleucine + 2-Oxoglutarate <=> (S)-3-Methyl-2-oxopentanoic acid + L-Glutamate (R02199, EC 2.6.1.42). Catalysed by branched-chain amino acid aminotransferase: DTL3_1808.

## Tryptophan biosynthesis, chorismate => tryptophan (module M00023, complete in this genome)
(1) Chorismate => Anthranilate. Chorismate + Ammonia <=> Anthranilate + Pyruvate + H2O (R00985, EC 4.1.3.27). Catalysed by anthranilate synthase component I: DTL3_1066; anthranilate synthase component II: DTL3_1065. Alternatively: Chorismate + L-Glutamine <=> Anthranilate + Pyruvate + L-Glutamate (R00986, EC 4.1.3.27). Catalysed by anthranilate synthase component I: DTL3_1066; anthranilate synthase component II: DTL3_1065.
(2) Anthranilate => N-(5-Phospho-D-ribosyl)anthranilate. N-(5-Phospho-D-ribosyl)anthranilate + Diphosphate <=> Anthranilate + 5-Phospho-alpha-D-ribose 1-diphosphate (R01073, EC 2.4.2.18). Catalysed by anthranilate phosphoribosyltransferase: trpD (DTL3_1064).
(3) N-(5-Phospho-D-ribosyl)anthranilate <=> 1-(2-Carboxyphenylamino)-1-deoxy-D-ribulose 5-phosphate (R03509, EC 5.3.1.24). Catalysed by phosphoribosylanthranilate isomerase: trpF (DTL3_1062).
(4) 1-(2-Carboxyphenylamino)-1-deoxy-D-ribulose 5-phosphate => Indoleglycerol phosphate. 1-(2-Carboxyphenylamino)-1-deoxy-D-ribulose 5-phosphate <=> Indoleglycerol phosphate + CO2 + H2O (R03508, EC 4.1.1.48). Catalysed by indole-3-glycerol phosphate synthase: trpC (DTL3_1063).
(5) Indoleglycerol phosphate => L-Tryptophan. L-Serine + Indoleglycerol phosphate <=> L-Tryptophan + D-Glyceraldehyde 3-phosphate + H2O (R02722, EC 4.2.1.20). Catalysed by tryptophan synthase alpha chain: trpA (DTL3_1060); tryptophan synthase beta chain: trpB (DTL3_1061).

## Glycolysis, core module involving three-carbon compounds (module M00002, complete in this genome)
(1) Glycerone phosphate <=> D-Glyceraldehyde 3-phosphate. D-Glyceraldehyde 3-phosphate <=> Glycerone phosphate (R01015, EC 5.3.1.1). Catalysed by triosephosphate isomerase (TIM): pgk_tpi (DTL3_1281).
(2) D-Glyceraldehyde 3-phosphate <=> 3-Phospho-D-glyceroyl phosphate. D-Glyceraldehyde 3-phosphate + Orthophosphate + NAD+ <=> 3-Phospho-D-glyceroyl phosphate + NADH + H+ (R01061, EC 1.2.1.12). Catalysed by glyceraldehyde 3-phosphate dehydrogenase (phosphorylating): gap (DTL3_1279).
(3) 3-Phospho-D-glyceroyl phosphate <=> 3-Phospho-D-glycerate. ATP + 3-Phospho-D-glycerate <=> ADP + 3-Phospho-D-glyceroyl phosphate (R01512, EC 2.7.2.3). Catalysed by phosphoglycerate kinase: pgk (DTL3_1280).
(4) 3-Phospho-D-glycerate <=> 2-Phospho-D-glycerate. 2-Phospho-D-glycerate <=> 3-Phospho-D-glycerate (R01518, EC 5.4.2.12). Catalysed by 2,3-bisphosphoglycerate-independent phosphoglycerate mutase: apgM (DTL3_1207).
(5) 2-Phospho-D-glycerate <=> Phosphoenolpyruvate. 2-Phospho-D-glycerate <=> Phosphoenolpyruvate + H2O (R00658, EC 4.2.1.11). Catalysed by enolase 1/2/3: eno (DTL3_1441).
(6) Phosphoenolpyruvate => Pyruvate. ATP + Pyruvate <=> ADP + Phosphoenolpyruvate (R00200, EC 2.7.1.40). Catalysed by pyruvate kinase: pyk (DTL3_1376).

## Threonine biosynthesis, aspartate => homoserine => threonine (module M00018, complete in this genome)
(1) L-Aspartate => 4-Phospho-L-aspartate. ATP + L-Aspartate <=> ADP + 4-Phospho-L-aspartate (R00480, EC 2.7.2.4). Catalysed by aspartate kinase: lysC (DTL3_1854).
(2) 4-Phospho-L-aspartate => L-Aspartate 4-semialdehyde. L-Aspartate 4-semialdehyde + Orthophosphate + NADP+ <=> 4-Phospho-L-aspartate + NADPH + H+ (R02291, EC 1.2.1.11). Catalysed by aspartate-semialdehyde dehydrogenase: asd (DTL3_1859).
(3) L-Aspartate 4-semialdehyde => L-Homoserine. L-Homoserine + NAD+ <=> L-Aspartate 4-semialdehyde + NADH + H+ (R01773, EC 1.1.1.3). Catalysed by homoserine dehydrogenase: DTL3_0559. Alternatively: L-Homoserine + NADP+ <=> L-Aspartate 4-semialdehyde + NADPH + H+ (R01775, EC 1.1.1.3). Catalysed by homoserine dehydrogenase: DTL3_0559.
(4) L-Homoserine => O-Phospho-L-homoserine. ATP + L-Homoserine <=> ADP + O-Phospho-L-homoserine (R01771, EC 2.7.1.39). Catalysed by homoserine kinase: thrB (DTL3_1753).
(5) O-Phospho-L-homoserine => L-Threonine. O-Phospho-L-homoserine + H2O <=> L-Threonine + Orthophosphate (R01466, EC 4.2.3.1). Catalysed by threonine synthase: thrC (DTL3_0560).

## Ornithine biosynthesis, glutamate => ornithine (module M00028, complete in this genome)
(1) L-Glutamate => N-Acetyl-L-glutamate. Acetyl-CoA + L-Glutamate <=> CoA + N-Acetyl-L-glutamate (R00259, EC 2.3.1.1). Catalysed by glutamate N-acetyltransferase / amino-acid N-acetyltransferase: argJ (DTL3_1465).
(2) N-Acetyl-L-glutamate => N-Acetyl-L-glutamate 5-phosphate. ATP + N-Acetyl-L-glutamate <=> ADP + N-Acetyl-L-glutamate 5-phosphate (R02649, EC 2.7.2.8). Catalysed by acetylglutamate kinase: argB (DTL3_1464).
(3) N-Acetyl-L-glutamate 5-phosphate => N-Acetyl-L-glutamate 5-semialdehyde. N-Acetyl-L-glutamate 5-semialdehyde + Orthophosphate + NADP+ <=> N-Acetyl-L-glutamate 5-phosphate + NADPH + H+ (R03443, EC 1.2.1.38). Catalysed by N-acetyl-gamma-glutamyl-phosphate reductase: argC (DTL3_1460).
(4) N-Acetyl-L-glutamate 5-semialdehyde => N-Acetylornithine. N-Acetylornithine + 2-Oxoglutarate <=> N-Acetyl-L-glutamate 5-semialdehyde + L-Glutamate (R02283, EC 2.6.1.11). Catalysed by acetylornithine/N-succinyldiaminopimelate aminotransferase: argD1 (DTL3_1463), argD3 (DTL3_1853).
(5) N-Acetylornithine => L-Ornithine. N-Acetylornithine + L-Glutamate <=> L-Ornithine + N-Acetyl-L-glutamate (R02282, EC 2.3.1.35). Catalysed by glutamate N-acetyltransferase / amino-acid N-acetyltransferase: argJ.

## Pentose phosphate pathway, non-oxidative phase, fructose-6P => ribose-5P (module M00007, complete in this genome)
(1) D-Fructose 6-phosphate + D-Glyceraldehyde 3-phosphate <=> D-Erythrose 4-phosphate + D-Xylulose 5-phosphate (R01067, EC 2.2.1.1). Catalysed by transketolase: DTL3_1405.
(2) D-Erythrose 4-phosphate + D-Fructose 6-phosphate <=> Sedoheptulose 7-phosphate + D-Glyceraldehyde 3-phosphate. Sedoheptulose 7-phosphate + D-Glyceraldehyde 3-phosphate <=> D-Erythrose 4-phosphate + D-Fructose 6-phosphate (R08575, EC 2.2.1.2). Catalysed by transaldolase: tal (DTL3_0553).
(3) Sedoheptulose 7-phosphate + D-Glyceraldehyde 3-phosphate <=> D-Ribose 5-phosphate + D-Xylulose 5-phosphate (R01641, EC 2.2.1.1). Catalysed by transketolase: DTL3_1405.
(4) D-Xylulose 5-phosphate <=> D-Ribulose 5-phosphate. D-Ribulose 5-phosphate <=> D-Xylulose 5-phosphate (R01529, EC 5.1.3.1). Catalysed by ribulose-phosphate 3-epimerase: DTL3_1367.
(5) D-Ribulose 5-phosphate <=> D-Ribose 5-phosphate. D-Ribose 5-phosphate <=> D-Ribulose 5-phosphate (R01056, EC 5.3.1.6). Catalysed by ribose 5-phosphate isomerase B: DTL3_1868.

## Proline biosynthesis, glutamate => proline (module M00015, complete in this genome)
(1) L-Glutamate => L-Glutamyl 5-phosphate. ATP + L-Glutamate <=> ADP + L-Glutamyl 5-phosphate (R00239, EC 2.7.2.11). Catalysed by glutamate 5-kinase: proB (DTL3_1455).
(2) L-Glutamyl 5-phosphate => L-Glutamate 5-semialdehyde. L-Glutamate 5-semialdehyde + Orthophosphate + NADP+ <=> L-Glutamyl 5-phosphate + NADPH + H+ (R03313, EC 1.2.1.41). Catalysed by glutamate-5-semialdehyde dehydrogenase: proA (DTL3_0254).
(3) L-Glutamate 5-semialdehyde => (S)-1-Pyrroline-5-carboxylate. L-Glutamate 5-semialdehyde <=> (S)-1-Pyrroline-5-carboxylate + H2O (R03314). Non-enzymatic.
(4) (S)-1-Pyrroline-5-carboxylate => L-Proline. L-Proline + NADP+ <=> (S)-1-Pyrroline-5-carboxylate + NADPH + H+ (R01251, EC 1.5.1.2). Catalysed by pyrroline-5-carboxylate reductase: proC (DTL3_0253).

## Arginine biosynthesis, ornithine => arginine (module M00844, complete in this genome)
(1) Carbamoyl phosphate + L-Ornithine => L-Citrulline. Carbamoyl phosphate + L-Ornithine <=> Orthophosphate + L-Citrulline (R01398, EC 2.1.3.3). Catalysed by ornithine carbamoyltransferase: argF (DTL3_0955).
(2) L-Citrulline + L-Aspartate => N-(L-Arginino)succinate. ATP + L-Citrulline + L-Aspartate <=> AMP + Diphosphate + N-(L-Arginino)succinate (R01954, EC 6.3.4.5). Catalysed by argininosuccinate synthase: argG (DTL3_1462).
(3) N-(L-Arginino)succinate => L-Arginine + Fumarate. N-(L-Arginino)succinate <=> Fumarate + L-Arginine (R01086, EC 4.3.2.1). Catalysed by argininosuccinate lyase: argH (DTL3_1461).

## Cysteine biosynthesis, serine => cysteine (module M00021, complete in this genome)
(1) L-Serine => O-Acetyl-L-serine. L-Serine + Acetyl-CoA <=> O-Acetyl-L-serine + CoA (R00586, EC 2.3.1.30). Catalysed by serine O-acetyltransferase: DTL3_1561.
(2) O-Acetyl-L-serine + Hydrogen sulfide => L-Cysteine. O-Acetyl-L-serine + Hydrogen sulfide <=> L-Cysteine + Acetate (R00897, EC 2.5.1.47). Catalysed by cysteine synthase: cysK (DTL3_1562).

## Histidine biosynthesis, PRPP => histidine (module M00026, partly present)
(1) 5-Phospho-alpha-D-ribose 1-diphosphate => 1-(5-Phospho-D-ribosyl)-ATP. 1-(5-Phospho-D-ribosyl)-ATP + Diphosphate <=> ATP + 5-Phospho-alpha-D-ribose 1-diphosphate (R01071, EC 2.4.2.17). Catalysed by ATP phosphoribosyltransferase: hisG (DTL3_0714); ATP phosphoribosyltransferase regulatory subunit: DTL3_0713.
(2) 1-(5-Phospho-D-ribosyl)-ATP => Phosphoribosyl-AMP. 1-(5-Phospho-D-ribosyl)-ATP + H2O <=> Phosphoribosyl-AMP + Diphosphate (R04035, EC 3.6.1.31). Catalysed by phosphoribosyl-AMP cyclohydrolase / phosphoribosyl-ATP pyrophosphohydrolase: hisI (DTL3_0719).
(3) Phosphoribosyl-AMP => 5-(5-Phospho-D-ribosylaminoformimino)-1-(5-phosphoribosyl)-imidazole-4-carboxamide. Phosphoribosyl-AMP + H2O <=> 5-(5-Phospho-D-ribosylaminoformimino)-1-(5-phosphoribosyl)-imidazole-4-carboxamide (R04037, EC 3.5.4.19). Catalysed by phosphoribosyl-AMP cyclohydrolase / phosphoribosyl-ATP pyrophosphohydrolase: hisI.
(4) 5-(5-Phospho-D-ribosylaminoformimino)-1-(5-phosphoribosyl)-imidazole-4-carboxamide <=> N-(5'-Phospho-D-1'-ribulosylformimino)-5-amino-1-(5''-phospho-D-ribosyl)-4-imidazolecarboxamide (R04640, EC 5.3.1.16). Catalysed by phosphoribosylformimino-5-aminoimidazole carboxamide ribotide isomerase: hisA (DTL3_0717).
(5) N-(5'-Phospho-D-1'-ribulosylformimino)-5-amino-1-(5''-phospho-D-ribosyl)-4-imidazolecarboxamide => D-erythro-1-(Imidazol-4-yl)glycerol 3-phosphate. N-(5'-Phospho-D-1'-ribulosylformimino)-5-amino-1-(5''-phospho-D-ribosyl)-4-imidazolecarboxamide + L-Glutamine <=> D-erythro-1-(Imidazol-4-yl)glycerol 3-phosphate + 1-(5'-Phosphoribosyl)-5-amino-4-imidazolecarboxamide + L-Glutamate (R04558, EC 4.3.2.10). Catalysed by imidazole glycerol-phosphate synthase subunit HisF: hisF (DTL3_0718).
(6) D-erythro-1-(Imidazol-4-yl)glycerol 3-phosphate => 3-(Imidazol-4-yl)-2-oxopropyl phosphate. D-erythro-1-(Imidazol-4-yl)glycerol 3-phosphate <=> 3-(Imidazol-4-yl)-2-oxopropyl phosphate + H2O (R03457, EC 4.2.1.19). Catalysed by imidazoleglycerol-phosphate dehydratase: hisB (DTL3_0716).
(7) 3-(Imidazol-4-yl)-2-oxopropyl phosphate => L-Histidinol phosphate. L-Histidinol phosphate + 2-Oxoglutarate <=> 3-(Imidazol-4-yl)-2-oxopropyl phosphate + L-Glutamate (R03243, EC 2.6.1.9). Catalysed by histidinol-phosphate aminotransferase: DTL3_0720.
(8) L-Histidinol phosphate => L-Histidinol. L-Histidinol phosphate + H2O <=> L-Histidinol + Orthophosphate (R03013, EC 3.1.3.15). Catalysed by histidinol-phosphatase (PHP family): DTL3_0574.
(9) L-Histidinol => L-Histidinal. L-Histidinol + NAD+ <=> L-Histidinal + NADH + H+ (R03012, EC 1.1.1.23). Catalysed by histidinol dehydrogenase: hisD (DTL3_0715).
(10) L-Histidinal => L-Histidine. L-Histidinal + H2O + NAD+ <=> L-Histidine + NADH + H+ (R01163, EC 1.1.1.23). Catalysed by histidinol dehydrogenase: hisD.

## Lysine biosynthesis, acetyl-DAP pathway, aspartate => lysine (module M00525, partly present)
(1) L-Aspartate => 4-Phospho-L-aspartate. Reaction R00480 (lysC), as in step 1 of module M00018.
(2) 4-Phospho-L-aspartate => L-Aspartate 4-semialdehyde. Reaction R02291 (asd), as in step 2 of module M00018.
(3) L-Aspartate 4-semialdehyde => (2S,4S)-4-Hydroxy-2,3,4,5-tetrahydrodipicolinate. L-Aspartate 4-semialdehyde + Pyruvate <=> (2S,4S)-4-Hydroxy-2,3,4,5-tetrahydrodipicolinate + H2O (R10147, EC 4.3.3.7). Catalysed by 4-hydroxy-tetrahydrodipicolinate synthase: dapA (DTL3_1857).
(4) (2S,4S)-4-Hydroxy-2,3,4,5-tetrahydrodipicolinate => 2,3,4,5-Tetrahydrodipicolinate. 2,3,4,5-Tetrahydrodipicolinate + NAD+ + H2O <=> (2S,4S)-4-Hydroxy-2,3,4,5-tetrahydrodipicolinate + NADH + H+ (R04198, EC 1.17.1.8). Catalysed by 4-hydroxy-tetrahydrodipicolinate reductase: dapB (DTL3_1856). Alternatively: 2,3,4,5-Tetrahydrodipicolinate + NADP+ + H2O <=> (2S,4S)-4-Hydroxy-2,3,4,5-tetrahydrodipicolinate + NADPH + H+ (R04199, EC 1.17.1.8). Catalysed by 4-hydroxy-tetrahydrodipicolinate reductase: dapB.
(5) 2,3,4,5-Tetrahydrodipicolinate => N-Acetyl-L-2-amino-6-oxopimelate. 2,3,4,5-Tetrahydrodipicolinate + Acetyl-CoA + H2O <=> N-Acetyl-L-2-amino-6-oxopimelate + CoA (R04364, EC 2.3.1.89). Catalysed by tetrahydrodipicolinate N-acetyltransferase: dapH (DTL3_1855).
(6) N-Acetyl-L-2-amino-6-oxopimelate => N6-Acetyl-LL-2,6-diaminoheptanedioate. Reaction R04467. No gene is listed for this step.
(7) N6-Acetyl-LL-2,6-diaminoheptanedioate => LL-2,6-Diaminoheptanedioate. N6-Acetyl-LL-2,6-diaminoheptanedioate + H2O <=> Acetate + LL-2,6-Diaminoheptanedioate (R02733, EC 3.5.1.47). Catalysed by N-acetyldiaminopimelate deacetylase: DTL3_1852.
(8) LL-2,6-Diaminoheptanedioate => meso-2,6-Diaminoheptanedioate. Reaction R02735. No gene is listed for this step.
(9) meso-2,6-Diaminoheptanedioate => L-Lysine. meso-2,6-Diaminoheptanedioate <=> L-Lysine + CO2 (R00451, EC 4.1.1.20). Catalysed by diaminopimelate decarboxylase: DTL3_1497, DTL3_1858.

## Lysine biosynthesis, succinyl-DAP pathway, aspartate => lysine (module M00016, partly present)
(1) L-Aspartate => 4-Phospho-L-aspartate. Reaction R00480 (lysC), as in step 1 of module M00018.
(2) 4-Phospho-L-aspartate => L-Aspartate 4-semialdehyde. Reaction R02291 (asd), as in step 2 of module M00018.
(3) L-Aspartate 4-semialdehyde => (2S,4S)-4-Hydroxy-2,3,4,5-tetrahydrodipicolinate. Reaction R10147 (dapA), as in step 3 of module M00525.
(4) (2S,4S)-4-Hydroxy-2,3,4,5-tetrahydrodipicolinate => 2,3,4,5-Tetrahydrodipicolinate. Reaction R04198 (dapB), as in step 4 of module M00525. Alternatively: Reaction R04199 (dapB), as in step 4 of module M00525.
(5) 2,3,4,5-Tetrahydrodipicolinate => N-Succinyl-2-L-amino-6-oxoheptanedioate. Reaction R04365. No gene is listed for this step.
(6) N-Succinyl-2-L-amino-6-oxoheptanedioate => N-Succinyl-LL-2,6-diaminoheptanedioate. N-Succinyl-LL-2,6-diaminoheptanedioate + 2-Oxoglutarate <=> N-Succinyl-2-L-amino-6-oxoheptanedioate + L-Glutamate (R04475, EC 2.6.1.17). Catalysed by acetylornithine/N-succinyldiaminopimelate aminotransferase: argD1, argD3.
(7) N-Succinyl-LL-2,6-diaminoheptanedioate => LL-2,6-Diaminoheptanedioate. N-Succinyl-LL-2,6-diaminoheptanedioate + H2O <=> Succinate + LL-2,6-Diaminoheptanedioate (R02734, EC 3.5.1.18). Catalysed by succinyl-diaminopimelate desuccinylase: DTL3_0690.
(8) LL-2,6-Diaminoheptanedioate => meso-2,6-Diaminoheptanedioate. Reaction R02735. No gene is listed for this step.
(9) meso-2,6-Diaminoheptanedioate => L-Lysine. Reaction R00451 (DTL3_1497, DTL3_1858), as in step 9 of module M00525.

## Methionine biosynthesis, aspartate => homoserine => methionine (module M00017, partly present)
(1) L-Aspartate => 4-Phospho-L-aspartate. Reaction R00480 (lysC), as in step 1 of module M00018.
(2) 4-Phospho-L-aspartate => L-Aspartate 4-semialdehyde. Reaction R02291 (asd), as in step 2 of module M00018.
(3) L-Aspartate 4-semialdehyde => L-Homoserine. Reaction R01773 (DTL3_0559), as in step 3 of module M00018. Alternatively: Reaction R01775 (DTL3_0559), as in step 3 of module M00018.
(4) L-Homoserine => O-Succinyl-L-homoserine. Succinyl-CoA + L-Homoserine <=> CoA + O-Succinyl-L-homoserine (R01777, EC 2.3.1.46). Catalysed by homoserine O-succinyltransferase/O-acetyltransferase: metA (DTL3_0210).
(5) O-Succinyl-L-homoserine => L-Cystathionine. Reaction R03260. No gene is listed for this step.
(6) From the product of step 3: L-Homoserine => O-Phospho-L-homoserine. Reaction R01771 (thrB), as in step 4 of module M00018.
(7) O-Phospho-L-homoserine => L-Cystathionine. Reaction R13363. No gene is listed for this step.
(8) L-Cystathionine => L-Homocysteine. L-Cystathionine + H2O <=> L-Homocysteine + Ammonia + Pyruvate (R01286, EC 4.4.1.13). Catalysed by cysteine-S-conjugate beta-lyase: DTL3_1431.
(9) L-Homocysteine => L-Methionine. 5-Methyltetrahydrofolate + L-Homocysteine <=> Tetrahydrofolate + L-Methionine (R00946, EC 2.1.1.13). Catalysed by 5-methyltetrahydrofolate--homocysteine methyltransferase: DTL3_1751.

## Shikimate pathway, phosphoenolpyruvate + erythrose-4P => chorismate (module M00022, partly present)
(1) Phosphoenolpyruvate + D-Erythrose 4-phosphate => 2-Dehydro-3-deoxy-D-arabino-heptonate 7-phosphate. Phosphoenolpyruvate + D-Erythrose 4-phosphate + H2O <=> 2-Dehydro-3-deoxy-D-arabino-heptonate 7-phosphate + Orthophosphate (R01826, EC 2.5.1.54). Catalysed by 3-deoxy-7-phosphoheptulonate synthase: aroF (DTL3_1362).
(2) 2-Dehydro-3-deoxy-D-arabino-heptonate 7-phosphate => 3-Dehydroquinate. 2-Dehydro-3-deoxy-D-arabino-heptonate 7-phosphate <=> 3-Dehydroquinate + Orthophosphate (R03083, EC 4.2.3.4). Catalysed by 3-dehydroquinate synthase: DTL3_1867; shikimate kinase / 3-dehydroquinate synthase: aroKB (DTL3_1357).
(3) 3-Dehydroquinate => 3-Dehydroshikimate. 3-Dehydroquinate <=> 3-Dehydroshikimate + H2O (R03084, EC 4.2.1.10). Catalysed by 3-dehydroquinate dehydratase II: DTL3_1356.
(4) 3-Dehydroshikimate => Shikimate. Reaction R02413. No gene is listed for this step.
(5) Shikimate => Shikimate 3-phosphate. ATP + Shikimate <=> ADP + Shikimate 3-phosphate (R02412, EC 2.7.1.71). Catalysed by shikimate kinase / 3-dehydroquinate synthase: aroKB.
(6) Shikimate 3-phosphate => 5-O-(1-Carboxyvinyl)-3-phosphoshikimate. Phosphoenolpyruvate + Shikimate 3-phosphate <=> Orthophosphate + 5-O-(1-Carboxyvinyl)-3-phosphoshikimate (R03460, EC 2.5.1.19). Catalysed by 3-phosphoshikimate 1-carboxyvinyltransferase: aroA (DTL3_1360).
(7) 5-O-(1-Carboxyvinyl)-3-phosphoshikimate => Chorismate. 5-O-(1-Carboxyvinyl)-3-phosphoshikimate <=> Chorismate + Orthophosphate (R01714, EC 4.2.3.5). Catalysed by chorismate synthase: aroC (DTL3_1358).

## Tyrosine biosynthesis, chorismate => HPP => tyrosine (module M00025, partly present)
(1) Chorismate <=> Prephenate (R01715, EC 5.4.99.5). Catalysed by chorismate mutase: DTL3_0470.
(2) Prephenate => 3-(4-Hydroxyphenyl)pyruvate. Prephenate + NAD+ <=> 3-(4-Hydroxyphenyl)pyruvate + CO2 + NADH + H+ (R01728, EC 1.3.1.12). Catalysed by prephenate dehydrogenase: DTL3_1361.
(3) 3-(4-Hydroxyphenyl)pyruvate => L-Tyrosine. L-Tyrosine + 2-Oxoglutarate <=> 3-(4-Hydroxyphenyl)pyruvate + L-Glutamate (R00734, EC 2.6.1.1, 2.6.1.9). Catalysed by aspartate aminotransferase: DTL3_0407, aspC (DTL3_1271); histidinol-phosphate aminotransferase: DTL3_0720.

## Isoleucine biosynthesis, pyruvate => 2-oxobutanoate (module M00535, partly present)
(1) Pyruvate => (R)-2-Methylmalate. Reaction R07399. No gene is listed for this step.
(2) (R)-2-Methylmalate => 2-Methylmaleate. (R)-2-Methylmalate <=> 2-Methylmaleate + H2O (R03896, EC 4.2.1.35). Catalysed by 3-isopropylmalate/(R)-2-methylmalate dehydratase large subunit: leuC1 (DTL3_1458), leuC (DTL3_1472); 3-isopropylmalate/(R)-2-methylmalate dehydratase small subunit: DTL3_1457, leuD (DTL3_1473).
(3) 2-Methylmaleate => D-erythro-3-Methylmalate. 2-Methylmaleate + H2O <=> D-erythro-3-Methylmalate (R03898, EC 4.2.1.35). Catalysed by 3-isopropylmalate/(R)-2-methylmalate dehydratase large subunit: leuC1, leuC; 3-isopropylmalate/(R)-2-methylmalate dehydratase small subunit: DTL3_1457, leuD.
(4) D-erythro-3-Methylmalate => 2-Oxobutanoate. 2-Oxobutanoate + CO2 + NADH + H+ <=> D-erythro-3-Methylmalate + NAD+ (R00994, EC 1.1.1.85). Catalysed by 3-isopropylmalate dehydrogenase: leuB (DTL3_1474).

## Formaldehyde assimilation, ribulose monophosphate pathway (module M00345, partly present)
(1) D-Ribulose 5-phosphate + Formaldehyde <=> D-arabino-Hex-3-ulose 6-phosphate. Reaction R05338. No gene is listed for this step.
(2) D-arabino-Hex-3-ulose 6-phosphate <=> D-Fructose 6-phosphate. Reaction R05339. No gene is listed for this step.
(3) D-Fructose 6-phosphate <=> D-Fructose 1,6-bisphosphate. ATP + D-Fructose 6-phosphate <=> ADP + D-Fructose 1,6-bisphosphate (R00756, EC 2.7.1.11). Catalysed by 6-phosphofructokinase 1: pfkA (DTL3_1375); ATP-dependent phosphofructokinase / diphosphate-dependent phosphofructokinase: DTL3_1428, DTL3_1758.
(4) D-Fructose 1,6-bisphosphate <=> D-Glyceraldehyde 3-phosphate. D-Fructose 1,6-bisphosphate <=> Glycerone phosphate + D-Glyceraldehyde 3-phosphate (R01068, EC 4.1.2.13). Catalysed by fructose-bisphosphate aldolase, class II: fba (DTL3_0485); fructose-bisphosphate aldolase, class I: DTL3_0428.

## Further reactions
* L-Methionine => S-Adenosyl-L-methionine. Orthophosphate + Diphosphate + S-Adenosyl-L-methionine <=> ATP + L-Methionine + H2O (R00177, EC 2.5.1.6). Catalysed by S-adenosylmethionine synthetase: metK (DTL3_1621).
* S-Adenosyl-L-methionine <=> S-Adenosyl-L-homocysteine (R10404, EC 2.1.1.-). Catalysed by putative AdoMet-dependent methyltransferase: smtA6 (DTL3_1655).
* O-Phospho-L-serine => L-Serine. O-Phospho-L-serine + H2O <=> L-Serine + Orthophosphate (R00582, EC 3.1.3.3). Catalysed by phosphoserine phosphatase: DTL3_0933.
* Phenylpyruvate => L-Phenylalanine. L-Phenylalanine + 2-Oxoglutarate <=> Phenylpyruvate + L-Glutamate (R00694, EC 2.6.1.1, 2.6.1.9). Catalysed by aspartate aminotransferase: DTL3_0407, aspC; histidinol-phosphate aminotransferase: DTL3_0720.
* Isocitrate => 2-Oxoglutarate. Isocitrate + NAD+ <=> 2-Oxoglutarate + CO2 + NADH + H+ (R00709, EC 1.1.1.41). Catalysed by isocitrate dehydrogenase (NAD+): l(1)G0156 (DTL3_1456).
* D-Ribose 5-phosphate => 5-Phospho-alpha-D-ribose 1-diphosphate. ATP + D-Ribose 5-phosphate <=> AMP + 5-Phospho-alpha-D-ribose 1-diphosphate (R01049, EC 2.7.6.1). Catalysed by ribose-phosphate pyrophosphokinase: prs (DTL3_1709).
* 3-Methyl-2-oxobutanoic acid => alpha-Isopropylmalate. alpha-Isopropylmalate + CoA <=> Acetyl-CoA + 3-Methyl-2-oxobutanoic acid + H2O (R01213, EC 2.3.3.13). Catalysed by 2-isopropylmalate synthase: leuA (DTL3_1471), DTL3_1475.
* alpha-Isopropylmalate => (2R,3S)-3-Isopropylmalate. (2R,3S)-3-Isopropylmalate <=> alpha-Isopropylmalate (R10170, EC 4.2.1.33). Catalysed by 3-isopropylmalate/(R)-2-methylmalate dehydratase large subunit: leuC1, leuC; 3-isopropylmalate/(R)-2-methylmalate dehydratase small subunit: DTL3_1457, leuD.
* (2R,3S)-3-Isopropylmalate => 4-Methyl-2-oxopentanoate. (2R,3S)-3-Isopropylmalate + NAD+ <=> 4-Methyl-2-oxopentanoate + CO2 + NADH + H+ (R10052, EC 1.1.1.85). Catalysed by 3-isopropylmalate dehydrogenase: leuB.
* L-Aspartate <=> Oxaloacetate. L-Aspartate + 2-Oxoglutarate <=> Oxaloacetate + L-Glutamate (R00355, EC 2.6.1.1). Catalysed by aspartate aminotransferase: DTL3_0407, aspC.
* L-Glutamine => L-Glutamate. 2 L-Glutamate + NADP+ <=> L-Glutamine + 2-Oxoglutarate + NADPH + H+ (R00114, EC 1.4.1.13). Catalysed by glutamate synthase (NADPH) small chain: DTL3_1652.
* L-Threonine <=> Glycine. L-Threonine <=> Glycine + Acetaldehyde (R00751, EC 4.1.2.48). Catalysed by threonine aldolase: DTL3_0228.
* Glycine <=> L-Serine. 5,10-Methylenetetrahydrofolate + Glycine + H2O <=> Tetrahydrofolate + L-Serine (R00945, EC 2.1.2.1). Catalysed by glycine hydroxymethyltransferase: glyA (DTL3_1580).
* (S)-1-Pyrroline-5-carboxylate => L-Proline. L-Proline + NAD+ <=> (S)-1-Pyrroline-5-carboxylate + NADH + H+ (R01248, EC 1.5.1.2). Catalysed by pyrroline-5-carboxylate reductase: proC.
* O-Phospho-L-serine => L-Cysteine. O-Phospho-L-serine + Hydrogen sulfide <=> L-Cysteine + Orthophosphate (R07274, EC 2.5.1.47). Catalysed by cysteine synthase: cysK.
* L-Histidinol => L-Histidine. L-Histidinol + 2 NAD+ + H2O <=> L-Histidine + 2 NADH + 2 H+ (R01158, EC 1.1.1.23). Catalysed by histidinol dehydrogenase: hisD.
* L-Leucine <=> 4-Methyl-2-oxopentanoate. L-Leucine + 2-Oxoglutarate <=> 4-Methyl-2-oxopentanoate + L-Glutamate (R01090, EC 2.6.1.42). Catalysed by branched-chain amino acid aminotransferase: DTL3_1808.

## Modules complete in this genome
* Valine/isoleucine biosynthesis, pyruvate => valine / 2-oxobutanoate => isoleucine (M00019)
* Cysteine biosynthesis, serine => cysteine (M00021)
* Tryptophan biosynthesis, chorismate => tryptophan (M00023)
* Ornithine biosynthesis, glutamate => ornithine (M00028)
* Glycolysis, core module involving three-carbon compounds (M00002)
* PRPP biosynthesis, ribose-5P => PRPP (M00005)
* Pentose phosphate pathway, non-oxidative phase, fructose-6P => ribose-5P (M00007)
* Proline biosynthesis, glutamate => proline (M00015)
* Threonine biosynthesis, aspartate => homoserine => threonine (M00018)
* Leucine biosynthesis, 2-oxoisovalerate => 2-oxoisocaproate (M00432)
* Arginine biosynthesis, ornithine => arginine (M00844)
